Generated from BioCyc Pathway/Genome Database (SystemsBioinformatics/pub-data): lipoate salvage II
Organism: Lactiplantibacillus plantarum WCFS1
3 reactions and 3 genes.

1. lipoate-protein ligase (RXN-13039)
   [glycine cleavage system lipoyl-carrier protein]-L-lysine + (lipoyl)adenylate → a [glycine-cleavage complex H protein] N6-lipoyl-L-lysine + AMP + 2 H+  (CCO-CYTOSOL)
   Genes: (lp_0477) or (lp_2734) or (lp_2643)
   Note: BIOCYC: RXN-13039

2. lipoyltransferase (RXN-13032), EC 2.3.1.200
   a [glycine-cleavage complex H protein] N6-lipoyl-L-lysine + a [lipoyl-carrier protein]-L-lysine → [glycine cleavage system lipoyl-carrier protein]-L-lysine + a [lipoyl-carrier protein]-N6-lipoyl-L-lysine  (CCO-CYTOSOL)
   Note: BIOCYC: RXN-13032

3. lipoamidase (RXN-13031), EC 3.5.1.-
   a [lipoyl-carrier protein]-N6-lipoyl-L-lysine + H2O → (R)-lipoate + a [lipoyl-carrier protein]-L-lysine  (CCO-CYTOSOL)
   Note: BIOCYC: RXN-13031

Genes: lp_0477, lp_2734, lp_2643